glucosinolate biosynthesis from tyrosine in [Clostridium] innocuum
Subsystem of I46 (AGStecher/OMM12-Resource), a genome-scale metabolic model of [Clostridium] innocuum. It holds 7 reactions and 3 genes.

reaction | equation | compartment | EC | gene rule | PMID
rxn00566_c0: L-Cysteine hydrogen-sulfide-lyase (deaminating; pyruvate-forming) | H2O + L-Cysteine -> H+ + Pyruvate + NH3 + H2S | cytosol | 4.4.1.13, 4.4.1.6, 4.4.1.8 | QQR25940_1 or QQR26021_1 or QQR27932_1 | -
rxn01735_c0: L-Cystine L-Cysteine-lyase (deaminating) | H2O + L-Cystine <-> Pyruvate + NH3 + Thiocysteine | cytosol | 4.4.1.13, 4.4.1.6, 4.4.1.8 | QQR25940_1 or QQR26021_1 or QQR27932_1 | -
rxn00950_c0: Cystathionine L-homocysteine-lyase (deaminating) | H2O + Cystathionine -> Pyruvate + NH3 + Homocysteine | cytosol | 4.4.1.13, 4.4.1.6, 4.4.1.8 | QQR25940_1 or QQR26021_1 or QQR27932_1 | -
rxn03379_c0: Selenocystathionine L-homocysteine-lyase (deaminating) | H2O + Selenocystathionine -> Pyruvate + NH3 + Selenohomocysteine | cytosol | 4.4.1.13, 4.4.1.6, 4.4.1.8 | QQR25940_1 or QQR26021_1 or QQR27932_1 | -
rxn06282_c0: S-Alkyl-L-cysteine alkylthiol-lyase (deaminating) | H2O + H+ + S-Alkyl-L-cysteine -> Pyruvate + NH3 + Alkyl thiol | cytosol | 4.4.1.13, 4.4.1.6, 4.4.1.8 | QQR25940_1 or QQR26021_1 or QQR27932_1 | -
rxn06404_c0: RS-CH2-CH(NH3+)COO- thiol-lyase (deaminating) | H2O + H+ + S-Aryl-L-cysteine -> Pyruvate + NH3 + RSH | cytosol | 4.4.1.13, 4.4.1.6, 4.4.1.8 | QQR25940_1 or QQR26021_1 or QQR27932_1 | -
rxn15166_c0: L-cystathionine L-homocysteine-lyase (deaminating; pyruvate-forming) | H2O + (2R)-2-azaniumyl-4-{[(2R)-2-azaniumyl-2-carboxylatoethyl]sulfanyl}butanoate -> Pyruvate + NH3 + Homocysteine | cytosol | 4.4.1.13, 4.4.1.6, 4.4.1.8 | QQR25940_1 or QQR26021_1 or QQR27932_1 | -

Genes: QQR25940_1, QQR26021_1, QQR27932_1